Pathway: Quorum sensing - Wolbachia endosymbiont of Drosophila mauritiana
KEGG pathway wdm02024
Organism: Wolbachia endosymbiont of Drosophila mauritiana (Prokaryotes > Bacteria > Alphaproteobacteria > Wolbachia)
Genes are placed on KEGG's reference pathway by orthology. The organism may not use every step.
Class: Cellular Processes > Cellular community - prokaryotes

Genes
EJB00_02325: GTP cyclohydrolase II [K01497; EC 3.5.4.25]
ribD (EJB00_06025): bifunctional diaminohydroxyphosphoribosylaminopyrimidine deaminase/5-amino-6-(5-phosphoribosylamino)uracil reductase RibD [K11752; EC 3.5.4.26, 1.1.1.193]
yidC (EJB00_03830): membrane protein insertase YidC [K03217]
secE (EJB00_04920): preprotein translocase subunit SecE [K03073]
secG (EJB00_01885): preprotein translocase subunit SecG [K03075]
secY (EJB00_01655): preprotein translocase subunit SecY [K03076]
yajC (EJB00_01915): preprotein translocase subunit YajC [K03210]
secA (EJB00_03130): preprotein translocase subunit SecA [K03070; EC 7.4.2.8]
ftsY (EJB00_02380): signal recognition particle-docking protein FtsY [K03110]
secB (EJB00_01175): protein-export chaperone SecB [K03071]
EJB00_00870: signal recognition particle protein [K03106; EC 3.6.5.4]
